A KEGG organism pathway
Organism: Stutzerimonas stutzeri 28a24 (Prokaryotes > Bacteria > other Gammaproteobacteria > Stutzerimonas)
The steps and any description are KEGG's general ones. This genome's genes are matched to them by orthology.
Only part of this genome's gene assignments is listed here.

## Reactions
  D-Xylulose <=> D-Xylulose 5-phosphate. ATP + D-Xylulose <=> ADP + D-Xylulose 5-phosphate (R01639, EC 2.7.1.17). Catalysed by xylulokinase: CH92_12225.
  D-Glucose 1-phosphate => UDP-glucose. UTP + D-Glucose 1-phosphate <=> Diphosphate + UDP-glucose (R00289, EC 2.7.7.9). Catalysed by UTP--glucose-1-phosphate uridylyltransferase: CH92_11215.
  2,5-Dioxopentanoate => 2-Oxoglutarate. 2,5-Dioxopentanoate + NADP+ + H2O <=> 2-Oxoglutarate + NADPH + H+ (R00264, EC 1.2.1.26). Catalysed by 2,5-dioxopentanoate dehydrogenase: CH92_12560.
  2,5-Dioxopentanoate => 2-Oxoglutarate. 2,5-Dioxopentanoate + NAD+ + H2O <=> 2-Oxoglutarate + NADH + H+ (R11768, EC 1.2.1.-). Catalysed by alpha-ketoglutaric semialdehyde dehydrogenase: CH92_11155.
  D-Ribulose 5-phosphate <=> D-Xylulose 5-phosphate (R01529, EC 5.1.3.1). Catalysed by ribulose-phosphate 3-epimerase: CH92_02860.

Name of this pathway: Pentose and glucuronate interconversions - Stutzerimonas stutzeri 28a24
KEGG pathway pstt00040
Class: Metabolism > Carbohydrate metabolism
